Heme synthesis in Bifidobacterium longum subsp longum 2 2B
Subsystem of AGORA2 Bifidobacterium longum subsp longum 2 2B, a genome-scale metabolic model of Bifidobacterium longum subsp longum 2 2B, version 2.01. It holds 6 reactions.

1. Ferrochelatase, Cytosol (FCLTc)
   Fe2+ + Protoporphyrin => 2 H+ + Protoheme  (cytosol)
   MetaNetX MNXR70157

2. glutamate-1-semialdehyde aminotransferase (G1SAT), EC 5.4.3.8
   L-Glutamate 1-semialdehyde <=> 5-Amino-4-oxopentanoate  (cytosol)
   MetaNetX MNXR2422

3. Porphobilinogen Synthase (PPBNGS), EC 4.2.1.24
   2 5-Amino-4-oxopentanoate => 2 H2O + H+ + Porphobilinogen  (cytosol)
   Rhea 24067; KEGG R00036; MetaNetX MNXR103095

4. Hydroxymethylbilane Synthase (HMBS), EC 2.5.1.61, 4.3.1.8
   H2O + 4 Porphobilinogen => Hydroxymethylbilane + 4 Ammonium  (cytosol)
   Rhea 13188; KEGG R00084; MetaNetX MNXR100658

5. Uroporphyrinogen-Iii Synthase (UPP3S), EC 4.2.1.75
   Hydroxymethylbilane => H2O + Uroporphyrinogen III  (cytosol)
   KEGG R03165; MetaNetX MNXR105139

6. Uroporphyrinogen Decarboxylase (Uroporphyrinogen Iii) (UPPDC1), EC 4.1.1.37
   4 H+ + Uroporphyrinogen III => 4 CO2 + Coproporphyrinogen III  (cytosol)
   KEGG R03197; MetaNetX MNXR105140